One subsystem of iAB965_mfa_version (AJBones/PhD-Models), a genome-scale metabolic model of an organism or community that the file does not name: 10 reactions and 13 genes.

1. 5,6-dihydro-5-fluorouracil amidohydrolase
   5,6-Dihydro-5-fluorouracil + H2O -> alpha-Fluoro-beta-ureidopropionic acid + 2 H+  (cytoplasm)
   Genes: gp_Cbei___ONE____NINE____FOUR____TWO__ or gp_Cbei___ONE____NINE____SEVEN____ZERO__

2. 5'-deoxy-5-fluorocytidine aminohydrolase
   5-Deoxy-5-fluorocytidine + 3 H+ + H2O -> 5-Deoxy-5-fluorouridine + Ammonium  (cytoplasm)
   Genes: gp_Cbei___THREE____ONE____TWO____EIGHT__ or gp_Cbei___THREE____FOUR____THREE____FOUR__

3. 5-fluorouridine monophosphate:diphosphate
   5-FU + 3 H+ + 5-Phospho-alpha-D-ribose 1-diphosphate <-> 5-Fluorouridine monophosphate + Diphosphate  (cytoplasm)
   Genes: gp_Cbei___ONE____ZERO____ZERO____SIX__

4. 6-methylthiopurine 5'-monophosphate ribonucleotide:diphosphate
   6-Methylmercaptopurine + H+ + 5-Phospho-alpha-D-ribose 1-diphosphate -> 6-Methylthiopurine 5-monophosphate ribonucleotide + Diphosphate  (cytoplasm)
   Genes: gp_Cbei___ZERO____ZERO____NINE____NINE__ or gp_Cbei___FOUR____TWO____TWO____EIGHT__

5. 5-fluorouridine:phosphate alpha-D-ribosyltransferase
   5-FU + 4 H+ + alpha-D-Ribose 1-phosphate -> 5-Fluorouridine + Phosphate  (cytoplasm)
   Genes: gp_Cbei___THREE____ONE____TWO____NINE__

6. ATP:5-fluorouridine 5'-phosphotransferase
   5-Fluorouridine + ATP -> 5-Fluorouridine monophosphate + ADP + 2 H+  (cytoplasm)
   Genes: gp_Cbei___TWO____EIGHT____FIVE____SIX__ or gp_Cbei___FOUR____FIVE____ONE____TWO__

7. 6-thioguanosine monophosphate:diphosphate
   5-Phospho-alpha-D-ribose 1-diphosphate + Thioguanine -> 6-Thioguanosine monophosphate + H+ + Diphosphate  (cytoplasm)
   Genes: gp_Cbei___ZERO____ZERO____NINE____NINE__ or gp_Cbei___FOUR____TWO____TWO____EIGHT__

8. 6-thioinosine 5'-monophosphate:diphosphate
   2 H+ + 6-Mercaptopurine + 5-Phospho-alpha-D-ribose 1-diphosphate -> 6-Thioinosine-5-monophosphate + Diphosphate  (cytoplasm)
   Genes: gp_Cbei___ZERO____ZERO____NINE____NINE__ or gp_Cbei___FOUR____TWO____TWO____EIGHT__

9. 6-thioinosine 5'-monophosphate:NAD+ oxidoreductase
   6-Thioinosine-5-monophosphate + H2O + Nicotinamide adenine dinucleotide -> 6-Thioxanthine 5-monophosphate + 3 H+ + Nicotinamide adenine dinucleotide - reduced  (cytoplasm)
   Genes: gp_Cbei___ZERO____THREE____THREE____ONE__ or gp_Cbei___TWO____ONE____ONE____FOUR__

10. 6-thioxanthine 5'-monophosphate:L-glutamine amido-ligase
   6-Thioxanthine 5-monophosphate + ATP + L-Glutamine + H2O -> 6-Thioguanosine monophosphate + AMP + L-Glutamate + 2 H+ + Diphosphate  (cytoplasm)
   Genes: gp_Cbei___ZERO____THREE____THREE____TWO__

Subsystem: Drug metabolism - other enzymes